Fatty acid synthesis in Enterococcus faecalis CH19
Subsystem of AGORA2 Enterococcus faecalis CH19, a genome-scale metabolic model of Enterococcus faecalis CH19, version 2.01. It holds 109 reactions and 6 genes.

reaction | equation | compartment | EC | gene rule | PMID
2-methylpropionyl-ACPmalonyl-[acyl-carrier-protein] C-acyltransferase (decarboxylating) | 2-methylpropionyl-ACP,isobutyryl-ACP + H+ + Malonyl-[acyl-carrier protein] => 4-methyl-3-oxo-pentanoyl-ACP + acyl carrier protein + CO2 | cytosol | 2.3.1.41 | UCS_RS17290 and (UCS_RS17265 or UCS_RS05530) | -
4-methyl-3-oxo-pentanoyl-ACPNADP+ oxidoreductase | 4-methyl-3-oxo-pentanoyl-ACP + H+ + NADPH <=> 4-methyl-3-hydroxy-pentanoyl-ACP + NADP+ | cytosol | 1.1.1.100 | UCS_RS17270 | -
3-methylbutanoyl-ACPmalonyl-[acyl-carrier-protein] C-acyltransferase (decarboxylating) | 3-methylbutanoyl-ACP,isovaleryl-ACP + H+ + Malonyl-[acyl-carrier protein] => 5-methyl-3-oxo-hexanoyl-ACP + acyl carrier protein + CO2 | cytosol | 2.3.1.41 | (UCS_RS17265 or UCS_RS05530) and UCS_RS17290 | -
5-methyl-3-oxo-hexanoyl-ACPNADP+ oxidoreductase | 5-methyl-3-oxo-hexanoyl-ACP + H+ + NADPH <=> 5-methyl-3-hydroxy-hexanoyl-ACP + NADP+ | cytosol | 1.1.1.100 | UCS_RS17270 | -
5-methyl-3-hydroxy-hexanoyl-ACP hydro-lyase | 5-methyl-3-hydroxy-hexanoyl-ACP => 5-methyl-trans-hex-2-enoyl-ACP + H2O | cytosol | 4.2.1.59 | - | -
5-methyl-trans-hex-2-enoyl-ACPNAD+ oxidoreductase (A-specific) | 5-methyl-trans-hex-2-enoyl-ACP + H+ + NADH => 5-methyl-hexanoyl-ACP + NAD+ | cytosol | 1.3.1.9 | UCS_RS05525 | -
5-methyl-hexanoyl-ACPmalonyl-[acyl-carrier-protein] C-acyltransferase (decarboxylating) | 5-methyl-hexanoyl-ACP + H+ + Malonyl-[acyl-carrier protein] => 7-methyl-3-oxo-octanoyl-ACP + acyl carrier protein + CO2 | cytosol | 2.3.1.41 | (UCS_RS05530 or UCS_RS17265) and UCS_RS17290 | -
7-methyl-3-oxo-octanoyl-ACPNADP+ oxidoreductase | 7-methyl-3-oxo-octanoyl-ACP + H+ + NADPH <=> 7-methyl-3-hydroxy-octanoyl-ACP + NADP+ | cytosol | 1.1.1.100 | UCS_RS17270 | -
7-methyl-3-hydroxy-octanoyl-ACP hydro-lyase | 7-methyl-3-hydroxy-octanoyl-ACP => 7-methyl-trans-oct-2-enoyl-ACP + H2O | cytosol | 4.2.1.59 | - | -
7-methyl-trans-oct-2-enoyl-ACPNAD+ oxidoreductase (A-specific) | 7-methyl-trans-oct-2-enoyl-ACP + H+ + NADH => 7-methyl-octanoyl-ACP + NAD+ | cytosol | 1.3.1.9 | UCS_RS05525 | -
7-methyl-octanoyl-ACPmalonyl-[acyl-carrier-protein] C-acyltransferase (decarboxylating) | 7-methyl-octanoyl-ACP + H+ + Malonyl-[acyl-carrier protein] => 9-methyl-3-oxo-decanoyl-ACP + acyl carrier protein + CO2 | cytosol | 2.3.1.41 | UCS_RS17290 and (UCS_RS17265 or UCS_RS05530) | -
9-methyl-3-oxo-decanoyl-ACPNADP+ oxidoreductase | 9-methyl-3-oxo-decanoyl-ACP + H+ + NADPH <=> 9-methyl-3-hydroxy-decanoyl-ACP + NADP+ | cytosol | 1.1.1.100 | UCS_RS17270 | -
9-methyl-3-hydroxy-decanoyl-ACP hydro-lyase | 9-methyl-3-hydroxy-decanoyl-ACP => 9-methyl-trans-dec-2-enoyl-ACP + H2O | cytosol | 4.2.1.59 | - | -
9-methyl-trans-dec-2-enoyl-ACPNAD+ oxidoreductase (A-specific) | 9-methyl-trans-dec-2-enoyl-ACP + H+ + NADH => 9-methyl-decanoyl-ACP + NAD+ | cytosol | 1.3.1.9 | UCS_RS05525 | -
9-methyl-decanoyl-ACPmalonyl-[acyl-carrier-protein] C-acyltransferase (decarboxylating) | 9-methyl-decanoyl-ACP + H+ + Malonyl-[acyl-carrier protein] => 11-methyl-3-oxo-dodecanoyl-ACP + acyl carrier protein + CO2 | cytosol | 2.3.1.41 | UCS_RS17290 and (UCS_RS17265 or UCS_RS05530) | -
11-methyl-3-oxo-dodecanoyl-ACPNADP+ oxidoreductase | 11-methyl-3-oxo-dodecanoyl-ACP + H+ + NADPH <=> 11-methyl-3-hydroxy-dodecanoyl-ACP + NADP+ | cytosol | 1.1.1.100 | UCS_RS17270 | -
11-methyl-3-hydroxy-dodecanoyl-ACP hydro-lyase | 11-methyl-3-hydroxy-dodecanoyl-ACP => 11-methyl-trans-dodec-2-enoyl-ACP + H2O | cytosol | 4.2.1.59 | - | -
11-methyl-trans-dodec-2-enoyl-ACPNAD+ oxidoreductase (A-specific) | 11-methyl-trans-dodec-2-enoyl-ACP + H+ + NADH => 11-methyl-dodecanoyl-ACP + NAD+ | cytosol | 1.3.1.9 | UCS_RS05525 | -
11-methyl-dodecanoyl-ACPmalonyl-[acyl-carrier-protein] C-acyltransferase (decarboxylating) | 11-methyl-dodecanoyl-ACP + H+ + Malonyl-[acyl-carrier protein] => 13-methyl-3-oxo-tetra-decanoyl-ACP + acyl carrier protein + CO2 | cytosol | 2.3.1.41 | (UCS_RS05530 or UCS_RS17265) and UCS_RS17290 | -
13-methyl-3-oxo-tetra-decanoyl-ACPNADP+ oxidoreductase | 13-methyl-3-oxo-tetra-decanoyl-ACP + H+ + NADPH <=> 13-methyl-3-hydroxy-tetra-decanoyl-ACP + NADP+ | cytosol | 1.1.1.100 | UCS_RS17270 | -
13-methyl-3-hydroxy-tetra-decanoyl-ACP hydro-lyase | 13-methyl-3-hydroxy-tetra-decanoyl-ACP => 13-methyl-trans-tetra-dec-2-enoyl-ACP + H2O | cytosol | 4.2.1.59 | - | -
13-methyl-trans-tetra-dec-2-enoyl-ACPNAD+ oxidoreductase (A-specific) | 13-methyl-trans-tetra-dec-2-enoyl-ACP + H+ + NADH => 13-methyl-tetra-decanoyl-ACP + NAD+ | cytosol | 1.3.1.9 | UCS_RS05525 | -
13-methyl-tetra-decanoyl-ACPmalonyl-[acyl-carrier-protein] C-acyltransferase (decarboxylating) | 13-methyl-tetra-decanoyl-ACP + H+ + Malonyl-[acyl-carrier protein] => 15-methyl-3-oxo-hexa-decanoyl-ACP + acyl carrier protein + CO2 | cytosol | 2.3.1.41 | (UCS_RS05530 or UCS_RS17265) and UCS_RS17290 | -
15-methyl-3-oxo-hexa-decanoyl-ACPNADP+ oxidoreductase | 15-methyl-3-oxo-hexa-decanoyl-ACP + H+ + NADPH <=> 15-methyl-3-hydroxy-hexa-decanoyl-ACP + NADP+ | cytosol | 1.1.1.100 | UCS_RS17270 | -
15-methyl-3-hydroxy-hexa-decanoyl-ACP hydro-lyase | 15-methyl-3-hydroxy-hexa-decanoyl-ACP => 15-methyl-trans-hexa-dec-2-enoyl-ACP + H2O | cytosol | 4.2.1.59 | - | -
15-methyl-trans-hexa-dec-2-enoyl-ACPNAD+ oxidoreductase (A-specific) | 15-methyl-trans-hexa-dec-2-enoyl-ACP + H+ + NADH => 15-methyl-hexa-decanoyl-ACP + NAD+ | cytosol | 1.3.1.9 | UCS_RS05525 | -
4-methyl-3-oxo-hexanoyl-ACPmalonyl-[acyl-carrier-protein] C-acyltransferase (decarboxylating) | 2-methylbutanoyl-ACP,2-methylbutyryl-ACP + H+ + Malonyl-[acyl-carrier protein] => 4-methyl-3-oxo-hexanoyl-ACP + acyl carrier protein + CO2 | cytosol | 2.3.1.41 | (UCS_RS17265 or UCS_RS05530) and UCS_RS17290 | -
4-methyl-3-oxo-hexanoyl-ACPNADP+ oxidoreductase | 4-methyl-3-oxo-hexanoyl-ACP + H+ + NADPH <=> 4-methyl-3-hydroxy-hexanoyl-ACP + NADP+ | cytosol | 1.1.1.100 | UCS_RS17270 | -
4-methyl-3-hydroxy-hexanoyl-ACP hydro-lyase | 4-methyl-3-hydroxy-hexanoyl-ACP => 4-methyl-trans-hex-2-enoyl-ACP + H2O | cytosol | 4.2.1.59 | - | -
4-methyl-trans-hex-2-enoyl-ACPNAD+ oxidoreductase (A-specific) | 4-methyl-trans-hex-2-enoyl-ACP + H+ + NADH => 4-methyl-hexanoyl-ACP + NAD+ | cytosol | 1.3.1.9 | UCS_RS05525 | -
4-methyl-hexanoyl-ACPmalonyl-[acyl-carrier-protein] C-acyltransferase (decarboxylating) | 4-methyl-hexanoyl-ACP + H+ + Malonyl-[acyl-carrier protein] => 6-methyl-3-oxo-octanoyl-ACP + acyl carrier protein + CO2 | cytosol | 2.3.1.41 | UCS_RS17290 and (UCS_RS05530 or UCS_RS17265) | -
6-methyl-3-oxo-octanoyl-ACPNADP+ oxidoreductase | 6-methyl-3-oxo-octanoyl-ACP + H+ + NADPH <=> 6-methyl-3-hydroxy-octanoyl-ACP + NADP+ | cytosol | 1.1.1.100 | UCS_RS17270 | -
6-methyl-3-hydroxy-octanoyl-ACP hydro-lyase | 6-methyl-3-hydroxy-octanoyl-ACP => 6-methyl-trans-oct-2-enoyl-ACP + H2O | cytosol | 4.2.1.59 | - | -
6-methyl-trans-oct-2-enoyl-ACPNAD+ oxidoreductase (A-specific) | 6-methyl-trans-oct-2-enoyl-ACP + H+ + NADH => 6-methyl-octanoyl-ACP + NAD+ | cytosol | 1.3.1.9 | UCS_RS05525 | -
6-methyl-octanoyl-ACPmalonyl-[acyl-carrier-protein] C-acyltransferase (decarboxylating) | 6-methyl-octanoyl-ACP + H+ + Malonyl-[acyl-carrier protein] => 8-methyl-3-oxo-decanoyl-ACP + acyl carrier protein + CO2 | cytosol | 2.3.1.41 | (UCS_RS17265 or UCS_RS05530) and UCS_RS17290 | -
8-methyl-3-oxo-decanoyl-ACPNADP+ oxidoreductase | 8-methyl-3-oxo-decanoyl-ACP + H+ + NADPH <=> 8-methyl-3-hydroxy-decanoyl-ACP + NADP+ | cytosol | 1.1.1.100 | UCS_RS17270 | -
8-methyl-3-hydroxy-decanoyl-ACP hydro-lyase | 8-methyl-3-hydroxy-decanoyl-ACP => 8-methyl-trans-dec-2-enoyl-ACP + H2O | cytosol | 4.2.1.59 | - | -
8-methyl-trans-dec-2-enoyl-ACPNAD+ oxidoreductase (A-specific) | 8-methyl-trans-dec-2-enoyl-ACP + H+ + NADH => 8-methyl-decanoyl-ACP + NAD+ | cytosol | 1.3.1.9 | UCS_RS05525 | -
8-methyl-decanoyl-ACPmalonyl-[acyl-carrier-protein] C-acyltransferase (decarboxylating) | 8-methyl-decanoyl-ACP + H+ + Malonyl-[acyl-carrier protein] => 10-methyl-3-oxo-dodecanoyl-ACP + acyl carrier protein + CO2 | cytosol | 2.3.1.41 | UCS_RS17290 and (UCS_RS17265 or UCS_RS05530) | -
10-methyl-3-oxo-dodecanoyl-ACPNADP+ oxidoreductase | 10-methyl-3-oxo-dodecanoyl-ACP + H+ + NADPH <=> 10-methyl-3-hydroxy-dodecanoyl-ACP + NADP+ | cytosol | 1.1.1.100 | UCS_RS17270 | -
10-methyl-3-hydroxy-dodecanoyl-ACP hydro-lyase | 10-methyl-3-hydroxy-dodecanoyl-ACP => 10-methyl-trans-dodec-2-enoyl-ACP + H2O | cytosol | 4.2.1.59 | - | -
10-methyl-trans-dodec-2-enoyl-ACPNAD+ oxidoreductase (A-specific) | 10-methyl-trans-dodec-2-enoyl-ACP + H+ + NADH => 10-methyl-dodecanoyl-ACP + NAD+ | cytosol | 1.3.1.9 | UCS_RS05525 | -
10-methyl-dodecanoyl-ACPmalonyl-[acyl-carrier-protein] C-acyltransferase (decarboxylating) | 10-methyl-dodecanoyl-ACP + H+ + Malonyl-[acyl-carrier protein] => 12-methyl-3-oxo-tetra-decanoyl-ACP + acyl carrier protein + CO2 | cytosol | 2.3.1.41 | (UCS_RS17265 or UCS_RS05530) and UCS_RS17290 | -
12-methyl-3-oxo-tetra-decanoyl-ACPNADP+ oxidoreductase | 12-methyl-3-oxo-tetra-decanoyl-ACP + H+ + NADPH <=> 12-methyl-3-hydroxy-tetra-decanoyl-ACP + NADP+ | cytosol | 1.1.1.100 | UCS_RS17270 | -
12-methyl-3-hydroxy-tetra-decanoyl-ACP hydro-lyase | 12-methyl-3-hydroxy-tetra-decanoyl-ACP => 12-methyl-trans-tetra-dec-2-enoyl-ACP + H2O | cytosol | 4.2.1.59 | - | -
12-methyl-trans-tetra-dec-2-enoyl-ACPNAD+ oxidoreductase (A-specific) | 12-methyl-trans-tetra-dec-2-enoyl-ACP + H+ + NADH => 12-methyl-tetra-decanoyl-ACP + NAD+ | cytosol | 1.3.1.9 | UCS_RS05525 | -
12-methyl-tetra-decanoyl-ACPmalonyl-[acyl-carrier-protein] C-acyltransferase (decarboxylating) | 12-methyl-tetra-decanoyl-ACP + H+ + Malonyl-[acyl-carrier protein] => 14-methyl-3-oxo-hexa-decanoyl-ACP + acyl carrier protein + CO2 | cytosol | 2.3.1.41 | UCS_RS17290 and (UCS_RS05530 or UCS_RS17265) | -
14-methyl-3-oxo-hexa-decanoyl-ACPNADP+ oxidoreductase | 14-methyl-3-oxo-hexa-decanoyl-ACP + H+ + NADPH <=> 14-methyl-3-hydroxy-hexa-decanoyl-ACP + NADP+ | cytosol | 1.1.1.100 | UCS_RS17270 | -
14-methyl-3-hydroxy-hexa-decanoyl-ACP hydro-lyase | 14-methyl-3-hydroxy-hexa-decanoyl-ACP => 14-methyl-trans-hexa-dec-2-enoyl-ACP + H2O | cytosol | 4.2.1.59 | - | -
14-methyl-trans-hexa-dec-2-enoyl-ACPNAD+ oxidoreductase (A-specific) | 14-methyl-trans-hexa-dec-2-enoyl-ACP + H+ + NADH => 14-methyl-hexa-decanoyl-ACP + NAD+ | cytosol | 1.3.1.9 | UCS_RS05525 | -
10-methyl-trans-undec-2-enoyl-ACPNAD+ oxidoreductase (A-specific) | 10-methyl-trans-undec-2-enoyl-ACP + H+ + NADH => 10-methyl-undecanoyl-ACP + NAD+ | cytosol | 1.3.1.9 | UCS_RS05525 | -
10-methyl-undecanoyl-ACPmalonyl-[acyl-carrier-protein] C-acyltransferase (decarboxylating) | 10-methyl-undecanoyl-ACP + H+ + Malonyl-[acyl-carrier protein] => 12-methyl-3-oxo-tridecanoyl-ACP + acyl carrier protein + CO2 | cytosol | 2.3.1.41 | UCS_RS17290 and (UCS_RS17265 or UCS_RS05530) | -
12-methyl-3-oxo-tridecanoyl-ACPNADP+ oxidoreductase | 12-methyl-3-oxo-tridecanoyl-ACP + H+ + NADPH <=> 12-methyl-3-hydroxy-tridecanoyl-ACP + NADP+ | cytosol | 1.1.1.100 | UCS_RS17270 | -
12-methyl-trans-tridec-2-enoyl-ACPNAD+ oxidoreductase (A-specific) | 12-methyl-trans-tridec-2-enoyl-ACP + H+ + NADH => 12-methyl-tridecanoyl-ACP + NAD+ | cytosol | 1.3.1.9 | UCS_RS05525 | -
12-methyl-tridecanoyl-ACPmalonyl-[acyl-carrier-protein] C-acyltransferase (decarboxylating) | 12-methyl-tridecanoyl-ACP + H+ + Malonyl-[acyl-carrier protein] => 14-methyl-3-oxo-pentadecanoyl-ACP + acyl carrier protein + CO2 | cytosol | 2.3.1.41 | (UCS_RS05530 or UCS_RS17265) and UCS_RS17290 | -
14-methyl-3-oxo-pentadecanoyl-ACPNADP+ oxidoreductase | 14-methyl-3-oxo-pentadecanoyl-ACP + H+ + NADPH <=> 14-methyl-3-hydroxy-pentadecanoyl-ACP + NADP+ | cytosol | 1.1.1.100 | UCS_RS17270 | -
14-methyl-trans-pentadec-2-enoyl-ACPNAD+ oxidoreductase (A-specific) | 14-methyl-trans-pentadec-2-enoyl-ACP + H+ + NADH => 14-methyl-pentadecanoyl-ACP + NAD+ | cytosol | 1.3.1.9 | UCS_RS05525 | -
4-methyl-trans-pent-2-enoyl-ACPNAD+ oxidoreductase (A-specific) | 4-methyl-trans-pent-2-enoyl-ACP + H+ + NADH => 4-methyl-pentanoyl-ACP + NAD+ | cytosol | 1.3.1.9 | UCS_RS05525 | -
4-methyl-pentanoyl-ACPmalonyl-[acyl-carrier-protein] C-acyltransferase (decarboxylating) | 4-methyl-pentanoyl-ACP + H+ + Malonyl-[acyl-carrier protein] => 6-methyl-3-oxo-heptanoyl-ACP + acyl carrier protein + CO2 | cytosol | 2.3.1.41 | UCS_RS17290 and (UCS_RS05530 or UCS_RS17265) | -
6-methyl-3-oxo-heptanoyl-ACPNADP+ oxidoreductase | 6-methyl-3-oxo-heptanoyl-ACP + H+ + NADPH <=> 6-methyl-3-hydroxy-heptanoyl-ACP + NADP+ | cytosol | 1.1.1.100 | UCS_RS17270 | -
6-methyl-trans-hept-2-enoyl-ACPNAD+ oxidoreductase (A-specific) | 6-methyl-trans-hept-2-enoyl-ACP + H+ + NADH => 6-methyl-heptanoyl-ACP + NAD+ | cytosol | 1.3.1.9 | UCS_RS05525 | -
6-methyl-heptanoyl-ACPmalonyl-[acyl-carrier-protein] C-acyltransferase (decarboxylating) | 6-methyl-heptanoyl-ACP + H+ + Malonyl-[acyl-carrier protein] => 8-methyl-3-oxo-nonanoyl-ACP + acyl carrier protein + CO2 | cytosol | 2.3.1.41 | (UCS_RS05530 or UCS_RS17265) and UCS_RS17290 | -
8-methyl-3-oxo-nonanoyl-ACPNADP+ oxidoreductase | 8-methyl-3-oxo-nonanoyl-ACP + H+ + NADPH <=> 8-methyl-3-hydroxy-nonanoyl-ACP + NADP+ | cytosol | 1.1.1.100 | UCS_RS17270 | -
8-methyl-trans-non-2-enoyl-ACPNAD+ oxidoreductase (A-specific) | 8-methyl-trans-non-2-enoyl-ACP + H+ + NADH => 8-methyl-nonanoyl-ACP + NAD+ | cytosol | 1.3.1.9 | UCS_RS05525 | -
8-methyl-nonanoyl-ACPmalonyl-[acyl-carrier-protein] C-acyltransferase (decarboxylating) | 8-methyl-nonanoyl-ACP + H+ + Malonyl-[acyl-carrier protein] => 10-methyl-3-oxo-undecanoyl-ACP + acyl carrier protein + CO2 | cytosol | 2.3.1.41 | UCS_RS17290 and (UCS_RS05530 or UCS_RS17265) | -
10-methyl-3-oxo-undecanoyl-ACPNADP+ oxidoreductase | 10-methyl-3-oxo-undecanoyl-ACP + H+ + NADPH <=> 10-methyl-3-hydroxy-undecanoyl-ACP + NADP+ | cytosol | 1.1.1.100 | UCS_RS17270 | -
Fatty-Acid- Coenzyme A Ligase (Tetradecanoate) | ATP + CoA + tetradecanoate (n-C14:0) => AMP + Diphosphate + Tetradecanoyl-CoA (n-C14:0CoA) | cytosol | 6.2.1.3 | UCS_RS06335 | -
C160 Fatty Acid Activation | ATP + CoA + Hexadecanoate (n-C16:0) => AMP + Palmitoyl-CoA (n-C16:0CoA) + Diphosphate | cytosol | 6.2.1.3 | UCS_RS06335 | -
Fatty-Acid- Coenzyme A Ligase (Hexadecenoate) | ATP + CoA + Hexadecenoate (n-C16:1) <=> AMP + Hexadecenoyl-CoA (n-C16:1CoA) + Diphosphate | cytosol | - | UCS_RS06335 | -
C180 Fatty Acid Activation | ATP + CoA + octadecanoate (n-C18:0) => AMP + Diphosphate + Stearoyl-CoA (n-C18:0CoA) | cytosol | 6.2.1.3 | UCS_RS06335 | -
C181 Fatty Acid Activation | ATP + CoA + octadecenoate (n-C18:1) => AMP + Octadecenoyl-CoA (n-C18:1CoA) + Diphosphate | cytosol | 6.2.1.3 | UCS_RS06335 | -
fatty-acid--CoA ligase (ANTEISO15) | ATP + CoA + Fatty acid (Anteiso-C15:0) <=> fa4coa,Anteiso-C15:0 CoA Anteisopentadecanoyl-CoA + AMP + Diphosphate | cytosol | 6.2.1.3 | UCS_RS06335 | -
fatty-acid--CoA ligase (ANTEISO17) | ATP + CoA + Fatty acid (Anteiso-C17:0) <=> fa12coa,Anteiso-C17:0 CoA Anteisoheptadecanoyl-CoA + AMP + Diphosphate | cytosol | 6.2.1.3 | UCS_RS06335 | -
fatty-acid--CoA ligase (ISO14) | ATP + CoA + Fatty acid (Iso-C14:0) <=> AMP + fa1coa,Iso-C14:0 CoA Isotetradecanoyl-CoA + Diphosphate | cytosol | 6.2.1.3 | UCS_RS06335 | -
fatty-acid--CoA ligase (ISO15) | ATP + CoA + Fatty acid (Iso-C15:0) <=> AMP + fa3coa,Iso-C15:0 CoA Isopentadecanoyl-CoA + Diphosphate | cytosol | 6.2.1.3 | UCS_RS06335 | -
fatty-acid--CoA ligase (ISO16) | ATP + CoA + Fatty acid (iso-C16:0) <=> AMP + fa6coa,Iso-C16:0 CoA Isohexadecanoyl-CoA + Diphosphate | cytosol | 6.2.1.3 | UCS_RS06335 | -
fatty-acid--CoA ligase (ISO17) | ATP + CoA + Fatty acid (Iso-C17:0) <=> AMP + fa11coa, Iso-C17:0 CoA Isoheptadecanoyl-CoA + Diphosphate | cytosol | 6.2.1.3 | UCS_RS06335 | -
beta-ketoacyl-ACP synthase | Acetyl-ACP + H+ + Malonyl-[acyl-carrier protein] => acyl carrier protein + Acetoacetyl-ACP + CO2 | cytosol | 2.3.1.41 | (UCS_RS05530 or UCS_RS17265) and UCS_RS17290 | -
3-oxoacyl-[acyl-carrier-protein] reductase (n-C4:0) | Acetoacetyl-ACP + H+ + NADPH <=> (3R)-3-Hydroxyacyl-[acyl-carrier protein] + NADP+ | cytosol | 1.1.1.100 | UCS_RS17270 | -
3-hydroxyacyl-[acyl-carrier-protein] dehydratase (n-C4:0) | (3R)-3-Hydroxyacyl-[acyl-carrier protein] => But-2-enoyl-[acyl-carrier protein] + H2O | cytosol | 4.2.1.59 | - | -
enoyl-[acyl-carrier-protein] reductase (NADH) (n-C4:0) | But-2-enoyl-[acyl-carrier protein] + H+ + NADH => Butyryl-ACP (n-C4:0ACP) + NAD+ | cytosol | 1.3.1.9 | UCS_RS05525 | -
3-oxoacyl-[acyl-carrier-protein] synthase (n-C6:0) | Butyryl-ACP (n-C4:0ACP) + H+ + Malonyl-[acyl-carrier protein] => 3-Oxohexanoyl-[acyl-carrier protein] + acyl carrier protein + CO2 | cytosol | 2.3.1.41 | (UCS_RS17265 or UCS_RS05530) and UCS_RS17290 | -
3-oxoacyl-[acyl-carrier-protein] reductase (n-C6:0) | 3-Oxohexanoyl-[acyl-carrier protein] + H+ + NADPH <=> (R)-3-Hydroxyhexanoyl-[acyl-carrier protein] + NADP+ | cytosol | 1.1.1.100 | UCS_RS17270 | -
3-hydroxyacyl-[acyl-carrier-protein] dehydratase (n-C6:0) | (R)-3-Hydroxyhexanoyl-[acyl-carrier protein] => H2O + trans-Hex-2-enoyl-[acyl-carrier protein] | cytosol | 4.2.1.59 | - | -
enoyl-[acyl-carrier-protein] reductase (NADH) (n-C6:0) | H+ + NADH + trans-Hex-2-enoyl-[acyl-carrier protein] => Hexanoyl-ACP (n-C6:0ACP) + NAD+ | cytosol | 1.3.1.9 | UCS_RS05525 | -
3-oxoacyl-[acyl-carrier-protein] synthase (n-C8:0) | H+ + Hexanoyl-ACP (n-C6:0ACP) + Malonyl-[acyl-carrier protein] => 3-Oxooctanoyl-[acyl-carrier protein] + acyl carrier protein + CO2 | cytosol | 2.3.1.41 | (UCS_RS17265 or UCS_RS05530) and UCS_RS17290 | -
3-oxoacyl-[acyl-carrier-protein] reductase (n-C8:0) | 3-Oxooctanoyl-[acyl-carrier protein] + H+ + NADPH <=> (R)-3-Hydroxyoctanoyl-[acyl-carrier protein] + NADP+ | cytosol | 1.1.1.100 | UCS_RS17270 | -
3-hydroxyacyl-[acyl-carrier-protein] dehydratase (n-C8:0) | (R)-3-Hydroxyoctanoyl-[acyl-carrier protein] => H2O + trans-Oct-2-enoyl-[acyl-carrier protein] | cytosol | 4.2.1.59 | - | -
enoyl-[acyl-carrier-protein] reductase (NADH) (n-C8:0) | H+ + NADH + trans-Oct-2-enoyl-[acyl-carrier protein] => NAD+ + Octanoyl-ACP (n-C8:0ACP) | cytosol | 1.3.1.9 | UCS_RS05525 | -
3-oxoacyl-[acyl-carrier-protein] synthase (n-C10:0) | H+ + Malonyl-[acyl-carrier protein] + Octanoyl-ACP (n-C8:0ACP) => 3-Oxodecanoyl-[acyl-carrier protein] + acyl carrier protein + CO2 | cytosol | 2.3.1.41 | UCS_RS17290 and (UCS_RS17265 or UCS_RS05530) | -
3-oxoacyl-[acyl-carrier-protein] reductase (n-C10:0) | 3-Oxodecanoyl-[acyl-carrier protein] + H+ + NADPH <=> (R)-3-Hydroxydecanoyl-[acyl-carrier protein] + NADP+ | cytosol | 1.1.1.100 | UCS_RS17270 | -
3-hydroxyacyl-[acyl-carrier-protein] dehydratase (n-C10:0) | (R)-3-Hydroxydecanoyl-[acyl-carrier protein] => H2O + trans-Dec-2-enoyl-[acyl-carrier protein] | cytosol | 4.2.1.59 | - | -
enoyl-[acyl-carrier-protein] reductase (NADH) (n-C10:0) | H+ + NADH + trans-Dec-2-enoyl-[acyl-carrier protein] => Decanoyl-ACP (n-C10:0ACP) + NAD+ | cytosol | 1.3.1.9 | UCS_RS05525 | -
3-oxoacyl-[acyl-carrier-protein] synthase (n-C12:0) | Decanoyl-ACP (n-C10:0ACP) + H+ + Malonyl-[acyl-carrier protein] => 3-Oxododecanoyl-[acyl-carrier protein] + acyl carrier protein + CO2 | cytosol | 2.3.1.41 | UCS_RS17290 and (UCS_RS05530 or UCS_RS17265) | -
3-oxoacyl-[acyl-carrier-protein] reductase (n-C12:0) | 3-Oxododecanoyl-[acyl-carrier protein] + H+ + NADPH <=> (R)-3-Hydroxydodecanoyl-[acyl-carrier protein] + NADP+ | cytosol | 1.1.1.100 | UCS_RS17270 | -
3-hydroxyacyl-[acyl-carrier-protein] dehydratase (n-C12:0) | (R)-3-Hydroxydodecanoyl-[acyl-carrier protein] => H2O + trans-Dodec-2-enoyl-[acyl-carrier protein] | cytosol | 4.2.1.59 | - | -
enoyl-[acyl-carrier-protein] reductase (NADH) (n-C12:0) | H+ + NADH + trans-Dodec-2-enoyl-[acyl-carrier protein] => Dodecanoyl-ACP (n-C12:0ACP) + NAD+ | cytosol | 1.3.1.9 | UCS_RS05525 | -
3-oxoacyl-[acyl-carrier-protein] synthase (n-C14:0) | Dodecanoyl-ACP (n-C12:0ACP) + H+ + Malonyl-[acyl-carrier protein] => 3-Oxotetradecanoyl-[acyl-carrier protein] + acyl carrier protein + CO2 | cytosol | 2.3.1.41 | UCS_RS17290 and (UCS_RS17265 or UCS_RS05530) | -
3-oxoacyl-[acyl-carrier-protein] reductase (n-C14:0) | 3-Oxotetradecanoyl-[acyl-carrier protein] + H+ + NADPH <=> (R)-3-Hydroxytetradecanoyl-[acyl-carrier protein] + NADP+ | cytosol | 1.1.1.100 | UCS_RS17270 | -
3-hydroxyacyl-[acyl-carrier-protein] dehydratase (n-C14:0) | (R)-3-Hydroxytetradecanoyl-[acyl-carrier protein] => H2O + trans-Tetradec-2-enoyl-[acyl-carrier protein] | cytosol | 4.2.1.59 | - | -
enoyl-[acyl-carrier-protein] reductase (NADH) (n-C14:0) | H+ + NADH + trans-Tetradec-2-enoyl-[acyl-carrier protein] => Myristoyl-ACP (n-C14:0ACP) + NAD+ | cytosol | 1.3.1.9 | UCS_RS05525 | -
3-oxoacyl-[acyl-carrier-protein] synthase (n-C16:0) | H+ + Malonyl-[acyl-carrier protein] + Myristoyl-ACP (n-C14:0ACP) => 3-Oxohexadecanoyl-[acyl-carrier protein] + acyl carrier protein + CO2 | cytosol | 2.3.1.41 | (UCS_RS17265 or UCS_RS05530) and UCS_RS17290 | -
3-oxoacyl-[acyl-carrier-protein] reductase (n-C16:0) | 3-Oxohexadecanoyl-[acyl-carrier protein] + H+ + NADPH <=> R-3-hydroxypalmitoyl-[acyl-carrier protein] + NADP+ | cytosol | 1.1.1.100 | UCS_RS17270 | -
3-hydroxyacyl-[acyl-carrier-protein] dehydratase (n-C16:0) | R-3-hydroxypalmitoyl-[acyl-carrier protein] => H2O + trans-Hexadec-2-enoyl-[acyl-carrier protein] | cytosol | 4.2.1.59 | - | -
enoyl-[acyl-carrier-protein] reductase (NADH) (n-C16:0) | H+ + NADH + trans-Hexadec-2-enoyl-[acyl-carrier protein] => NAD+ + Palmitoyl-ACP (n-C16:0ACP) | cytosol | 1.3.1.9 | UCS_RS05525 | -
3-oxoacyl-[acyl-carrier-protein] synthase (n-C18:0) | H+ + Malonyl-[acyl-carrier protein] + Palmitoyl-ACP (n-C16:0ACP) => 3-Oxooctadecanoyl-[acyl-carrier protein] + acyl carrier protein + CO2 | cytosol | 2.3.1.41 | (UCS_RS17265 or UCS_RS05530) and UCS_RS17290 | -
3-oxoacyl-[acyl-carrier-protein] reductase (n-C18:0) | 3-Oxooctadecanoyl-[acyl-carrier protein] + H+ + NADPH <=> (R)-3-Hydroxyoctadecanoyl-[acyl-carrier protein] + NADP+ | cytosol | 1.1.1.100 | UCS_RS17270 | -
3-hydroxyacyl-[acyl-carrier-protein] dehydratase (n-C18:0) | (R)-3-Hydroxyoctadecanoyl-[acyl-carrier protein] => H2O + trans-octadec-2-enoyl-[acyl-carrier protein] | cytosol | 4.2.1.59 | - | -
enoyl-[acyl-carrier-protein] reductase (NADH) (n-C18:0) | H+ + NADH + trans-octadec-2-enoyl-[acyl-carrier protein] => NAD+ + Octadecanoyl-ACP (n-C18:0ACP) | cytosol | 1.3.1.9 | UCS_RS05525 | -